One subsystem of ECOR55_model (tsuruubi/ECORMA), a genome-scale metabolic model of an organism or community that the file does not name: 4 reactions.
The model file names no subsystems; reactions are grouped by the subsystem or pathway that their identifiers have in BiGG, VMH, KEGG or MetaCyc, so a group may be only a fragment of its pathway.

1. 4 hydroxyphenylacetate 3 monooxygenase FADH2, EC 1.14.14.9
   4-Hydroxyphenylacetate + FADH2 + O2 => 3-4-Dihydroxyphenylacetate + FAD + H2O  (cytosol)

2. 3 4 dihydroxyphenylacetate 2 3 dioxygenase, EC 1.13.11.15
   3-4-Dihydroxyphenylacetate + O2 => 2-Hydroxy-5-carboxymethylmuconate-Semialdehyde + H+  (cytosol)

3. 4 carboxy 2 hydroxymuconate 6 semialdehyde dehydrogenase, EC 1.1.1.312, 1.2.1.60
   2-Hydroxy-5-carboxymethylmuconate-Semialdehyde + H2O + NAD+ => 5-Carboxymethyl-2-hydroxymuconate + 2 H+ + NADH  (cytosol)

4. 5 carboxymethyl 2 hydroxymuconate delta isomerase, EC 5.3.3.10
   5-Carboxymethyl-2-hydroxymuconate => 5-Carboxy-2-oxohept-3-enedioate  (cytosol)

Subsystem: 4 hydroxyphenylacetate catabolism